# Cardiolipin Biosynthesis CL(i-13:0/15:0/16:0/21:0) (SMP0311789)

Organism: Mus musculus
Category: Metabolite Pathway / Metabolic

## Summary
Cardiolipin (CL) is an important component of the inner mitochondrial membrane where it constitutes about 20% of the total lipid composition. It is essential for the optimal function of numerous enzymes that are involved in mitochondrial energy metabolism (Wikipedia). Cardiolipin biosynthesis occurs mainly in the mitochondria, but there also exists an alternative synthesis route for CDP-diacylglycerol that takes place in the endoplasmic reticulum. This second route may supplement this pathway. All membrane-localized enzymes are coloured dark green in the image. First, dihydroxyacetone phosphate (or glycerone phosphate) from glycolysis is used by the cytosolic enzyme glycerol-3-phosphate dehydrogenase [NAD(+)] to synthesize sn-glycerol 3-phosphate. Second, the mitochondrial outer membrane enzyme glycerol-3-phosphate acyltransferase esterifies an acyl-group to the sn-1 position of sn-glycerol 3-phosphate to form 1-acyl-sn-glycerol 3-phosphate (lysophosphatidic acid or LPA). Third, the enzyme 1-acyl-sn-glycerol-3-phosphate acyltransferase converts LPA into phosphatidic acid (PA or 1,2-diacyl-sn-glycerol 3-phosphate) by esterifying an acyl-group to the sn-2 position of the glycerol backbone. PA is then transferred to the inner mitochondrial membrane to continue cardiolipin synthesis. Fourth, magnesium-dependent phosphatidate cytidylyltransferase catalyzes the conversion of PA into CDP-diacylglycerol. Fifth, CDP-diacylglycerol--glycerol-3-phosphate 3-phosphatidyltransferase synthesizes phosphatidylglycerophosphate (PGP). Sixth, phosphatidylglycerophosphatase and protein-tyrosine phosphatase dephosphorylates PGP to form phosphatidylglycerol (PG). Last, cardiolipin synthase catalyzes the synthesis of cardiolipin by transferring a phosphatidyl group from a second CDP-diacylglycerol to PG. It requires a divalent metal cation cofactor.

## Proteins
Glycerol-3-phosphate dehydrogenase [NAD(+)], cytoplasmic (Gpd1, P13707); Glycerol-3-phosphate dehydrogenase [NAD(+)], cytoplasmic (Gpd1, Q5DTS5); 1-Acyl-sn-glycerol-3-phosphate acyltransferase epsilon (Agpat5, Q9D1E8); 1-acyl-sn-glycerol-3-phosphate acyltransferase epsilon (Agpat5, Q8CGN6); Phosphatidate cytidylyltransferase 2 (Cds2, Q99L43); Phosphatidate cytidylyltransferase 2 (Cds2, Q6NSU1); CDP-diacylglycerol--glycerol-3-phosphate 3-phosphatidyltransferase, mitochondrial (Pgs1, Q8BHF7); CDP-diacylglycerol--glycerol-3-phosphate 3-phosphatidyltransferase, mitochondrial (Pgs1, Q8R4R7); Phosphatidylglycerophosphatase and protein-tyrosine phosphatase 1 (Ptpmt1, Q66GT5); Phosphatidylglycerophosphatase and protein-tyrosine phosphatase 1 (Ptpmt1, Q9D622); Glycerol-3-phosphate acyltransferase; Cardiolipin synthase

## Genes in the diagram
Gpam, Crls1

## Metabolites
Coenzyme A; Cytidine monophosphate; Cytidine triphosphate; Dihydroxyacetone phosphate; Glycerol 3-phosphate; Hydrogen Ion; Isotridecanoyl-CoA; LysoPA(i-13:0/0:0); NAD; NADH; Pentadecanoyl-CoA; PG(16:0/16:0); Phosphate; Pyrophosphate; Water

## Reactions among these elements
1. Dihydroxyacetone phosphate + NADH => Glycerol 3-phosphate + NAD; enzyme: Glycerol-3-phosphate dehydrogenase [NAD(+)], cytoplasmic (Gpd1)
2. Isotridecanoyl-CoA + Glycerol 3-phosphate => Coenzyme A + LysoPA(i-13:0/0:0); enzyme: Glycerol-3-phosphate acyltransferase

## References
PMID 3027100, PMID 3755721, PMID 3015943, PMID 1721057, PMID 16682971, PMID 16141072